One subsystem of E. coli iJR904 (bioasp/meneco-pp), a genome-scale metabolic model of an organism or community that the file does not name: 11 reactions.
The model file names no subsystems; reactions are grouped by the subsystem or pathway that their identifiers have in BiGG, VMH, KEGG or MetaCyc, so a group may be only a fragment of its pathway.

1. Murein crosslinking transpeptidase 1A:(A2pm->D-ala) (periplasm)
   Three linked disacharide pentapeptide murein units (uncrosslinked, middle of chain) -> Three disacharide linked murein units (pentapeptide crosslinked tetrapeptide (A2pm->D-ala) tetrapeptide corsslinked tetrapeptide (A2pm->D-ala)) (middle of chain) + 2 ala-D  (periplasm)

2. Murein D,D-carboxypeptidase (murein5px4px4p) (periplasm), EC 3.4.16.4
   H2O + Three disacharide linked murein units (pentapeptide crosslinked tetrapeptide (A2pm->D-ala) tetrapeptide corsslinked tetrapeptide (A2pm->D-ala)) (middle of chain) -> Three disacharide linked murein units (tetrapeptide crosslinked tetrapeptide (A2pm->D-ala) & tetrapeptide corsslinked tetrapeptide (A2pm->D-ala)) (middle of chain) + ala-D  (periplasm)

3. Murein L,D-carboxypeptidase (murein4p4p) (periplasm), EC 3.4.17.13
   H2O + Two linked disacharide tetrapeptide murein units (uncrosslinked, middle of chain) -> Two linked disacharide tetrapeptide and tripeptide murein units (uncrosslinked, middle of chain) + ala-D  (periplasm)

4. Murein L,D-carboxypeptidase (murein4p3p) (periplasm), EC 3.4.17.13
   H2O + Two linked disacharide tetrapeptide and tripeptide murein units (uncrosslinked, middle of chain) -> Two linked disacharide tripeptide murein units (uncrosslinked, middle of chain) + ala-D  (periplasm)

5. Murein polymerizing transglycosylase
   2 Undecaprenyl-diphospho-N-acetylmuramoyl-(N-acetylglucosamine)-L-ala-D-glu-meso-2,6-diaminopimeloyl-D-ala-D-ala [cytosol] -> 2 H+ [cytosol] + 2 Undecaprenyl diphosphate [cytosol] + Two linked disacharide pentapeptide murein units (uncrosslinked, middle of chain) [periplasm]

6. Murein crosslinking transpeptidase 1A:(A2pm->D-ala) (periplasm)
   Two linked disacharide pentapeptide murein units (uncrosslinked, middle of chain) -> Two disacharide linked murein units, pentapeptide crosslinked tetrapeptide (A2pm->D-ala) (middle of chain) + ala-D  (periplasm)

7. Murein D,D-carboxypeptidase (murein5px4p) (periplasm), EC 3.4.16.4
   H2O + Two disacharide linked murein units, pentapeptide crosslinked tetrapeptide (A2pm->D-ala) (middle of chain) -> Two disacharide linked murein units, tetrapeptide corsslinked tetrapeptide (A2pm->D-ala) (middle of chain) + ala-D  (periplasm)

8. Murein L,D-carboxypeptidase (murein5px4p) (periplasm), EC 3.4.17.13
   H2O + Two disacharide linked murein units, pentapeptide crosslinked tetrapeptide (A2pm->D-ala) (middle of chain) -> D-Alanyl-D-alanine + Two disacharide linked murein units, tripeptide crosslinked tetrapeptide (A2pm->D-ala) (middle of chain)  (periplasm)

9. Murein crosslinking transpeptidase 1B:(A2pm->A2pm) (periplasm)
   Two linked disacharide pentapeptide murein units (uncrosslinked, middle of chain) -> D-Alanyl-D-alanine + Two disacharide linked murein units, pentapeptide corsslinked tripeptide (A2pm->A2pm) (middle of chain)  (periplasm)

10. Murein D,D-carboxypeptidase (murein5p5p) (periplasm), EC 3.4.16.4
   H2O + Two linked disacharide pentapeptide murein units (uncrosslinked, middle of chain) -> Two linked disacharide pentapeptide and tetrapeptide murein units (uncrosslinked, middle of chain) + ala-D  (periplasm)

11. Murein L,D-carboxypeptidase (murein5p5p) (periplasm), EC 3.4.17.13
   H2O + Two linked disacharide pentapeptide murein units (uncrosslinked, middle of chain) -> D-Alanyl-D-alanine + Two linked disacharide pentapeptide and tripeptide murein units (uncrosslinked, middle of chain)  (periplasm)

Subsystem: Murein Biosynthesis